A KEGG organism pathway
Organism: Lactobacillus sp. IBH004 (Prokaryotes > Bacteria > Bacilli > Lactobacillus)
The steps and any description are KEGG's general ones. This genome's genes are matched to them by orthology.
Only part of this genome's gene assignments is listed here.

[Reactions]
  Deamino-NAD+ => NAD+. ATP + Deamino-NAD+ + Ammonia <=> AMP + Diphosphate + NAD+ (R00189, EC 6.3.1.5). Catalysed by NAD+ synthase: nadE (LDX54_09215).
  Nicotinate D-ribonucleotide <=> Nicotinate. Nicotinate D-ribonucleotide + Diphosphate + ADP + Orthophosphate <=> Nicotinate + 5-Phospho-alpha-D-ribose 1-diphosphate + ATP + H2O + H+ (R01724, EC 6.3.4.21). Catalysed by nicotinate phosphoribosyltransferase: LDX54_09220.

Name of this pathway: Nicotinate and nicotinamide metabolism - Lactobacillus sp. IBH004
KEGG pathway lach00760
Class: Metabolism > Metabolism of cofactors and vitamins
